AGORA2 Escherichia coli KTE24: Fluorobenzoate degradation
Organism: Escherichia coli KTE24
3 reactions and 1 gene.

reaction | equation | compartment | EC | gene rule | PMID
3FCHDCOR: 3-fluorocyclohexadiene-cis,cis-1,2-diol-1-carboxylate:NAD+oxidoreductase (decarboxylating) | 3-Fluorocyclohexadiene-cis,cis-1,2-diol-1-carboxylate + NAD+ => 3-Fluorocatechol + CO2 + NADH | cytosol | - | WP_000347633.1 | -
4FCHDCOR: 4-fluorocyclohexadiene-cis,cis-1,2-diol-1-carboxylate:NAD+oxidoreductase (decarboxylating) | 4-Fluorocyclohexadiene-cis,cis-1,2-diol-1-carboxylate + NAD+ <=> 4-Fluorocatechol + CO2 + NADH | cytosol | - | WP_000347633.1 | -
5FCHDCOR: 5-Fluorocyclohexadiene-cis,cis-1,2-diol-1-carboxylate:NAD+oxidoreductase (decarboxylating) | 5-Fluorocyclohexadiene-cis,cis-1,2-diol-1-carboxylate + NAD+ <=> 4-Fluorocatechol + CO2 + NADH | cytosol | - | WP_000347633.1 | -